A KEGG organism pathway
Organism: Paenibacillus beijingensis (Prokaryotes > Bacteria > Bacilli > Paenibacillus)
Projected from a reference pathway through KEGG orthologs, so not all of it need apply to this organism.

[Reaction sequence 1]
1) D-Fructose 6-phosphate => D-Glucosamine 6-phosphate. L-Glutamine + D-Fructose 6-phosphate <=> L-Glutamate + D-Glucosamine 6-phosphate (R00768, EC 2.6.1.16). Catalysed by glutamine---fructose-6-phosphate transaminase (isomerizing): VN24_12965, VN24_15070.
2) D-Glucosamine 6-phosphate => alpha-D-Glucosamine 1-phosphate. alpha-D-Glucosamine 1-phosphate <=> D-Glucosamine 6-phosphate (R02060, EC 5.4.2.10). Catalysed by phosphoglucosamine mutase: VN24_12960.
3) alpha-D-Glucosamine 1-phosphate => N-Acetyl-alpha-D-glucosamine 1-phosphate. Acetyl-CoA + alpha-D-Glucosamine 1-phosphate <=> CoA + N-Acetyl-alpha-D-glucosamine 1-phosphate (R05332, EC 2.3.1.157). Catalysed by bifunctional UDP-N-acetylglucosamine pyrophosphorylase / glucosamine-1-phosphate N-acetyltransferase: glmU (VN24_10385).
4) N-Acetyl-alpha-D-glucosamine 1-phosphate => UDP-N-acetyl-alpha-D-glucosamine. UTP + N-Acetyl-alpha-D-glucosamine 1-phosphate <=> Diphosphate + UDP-N-acetyl-alpha-D-glucosamine (R00416, EC 2.7.7.23). Catalysed by bifunctional UDP-N-acetylglucosamine pyrophosphorylase / glucosamine-1-phosphate N-acetyltransferase: glmU.
5) UDP-N-acetyl-alpha-D-glucosamine => UDP-N-acetyl-3-(1-carboxyvinyl)-D-glucosamine. Phosphoenolpyruvate + UDP-N-acetyl-alpha-D-glucosamine <=> UDP-N-acetyl-3-(1-carboxyvinyl)-D-glucosamine + Orthophosphate (R00660, EC 2.5.1.7). Catalysed by UDP-N-acetylglucosamine 1-carboxyvinyltransferase: VN24_08175, VN24_10925, VN24_19600.
6) UDP-N-acetyl-3-(1-carboxyvinyl)-D-glucosamine => UDP-N-acetylmuramate. UDP-N-acetylmuramate + NAD+ <=> UDP-N-acetyl-3-(1-carboxyvinyl)-D-glucosamine + NADH + H+ (R03191, EC 1.3.1.98). Catalysed by UDP-N-acetylmuramate dehydrogenase: VN24_19595. Alternatively: UDP-N-acetylmuramate + NADP+ <=> UDP-N-acetyl-3-(1-carboxyvinyl)-D-glucosamine + NADPH + H+ (R03192, EC 1.3.1.98). Catalysed by UDP-N-acetylmuramate dehydrogenase: VN24_19595.

[Reaction sequence 2]
1) D-Glucose 1-phosphate => dTDP-glucose. dTTP + D-Glucose 1-phosphate <=> Diphosphate + dTDP-glucose (R02328, EC 2.7.7.24). Catalysed by glucose-1-phosphate thymidylyltransferase: VN24_01885, VN24_08440, VN24_21730.
2) dTDP-glucose => dTDP-4-oxo-6-deoxy-D-glucose. dTDP-glucose <=> dTDP-4-oxo-6-deoxy-D-glucose + H2O (R06513, EC 4.2.1.46). Catalysed by dTDP-glucose 4,6-dehydratase: VN24_08430.
3) dTDP-4-oxo-6-deoxy-D-glucose <=> dTDP-4-dehydro-beta-L-rhamnose (R06514, EC 5.1.3.13). Catalysed by dTDP-4-dehydrorhamnose 3,5-epimerase: VN24_05900, VN24_08435.
4) dTDP-4-dehydro-beta-L-rhamnose => dTDP-L-rhamnose. dTDP-L-rhamnose + NADP+ <=> dTDP-4-dehydro-beta-L-rhamnose + NADPH + H+ (R02777, EC 1.1.1.133). Catalysed by dTDP-4-dehydrorhamnose reductase: VN24_08425.

[Reaction sequence 3]
1) alpha-D-Glucose => alpha-D-Glucose 6-phosphate. ATP + alpha-D-Glucose <=> ADP + alpha-D-Glucose 6-phosphate (R01786, EC 2.7.1.2). Catalysed by glucokinase: VN24_01010, VN24_04370, VN24_06690, VN24_09220, VN24_11145, VN24_15060.
2) alpha-D-Glucose 6-phosphate => D-Glucose 1-phosphate. D-Glucose 1-phosphate <=> alpha-D-Glucose 6-phosphate (R00959, EC 5.4.2.2). Catalysed by phosphoglucomutase: VN24_08110.
3) D-Glucose 1-phosphate => UDP-glucose. UTP + D-Glucose 1-phosphate <=> Diphosphate + UDP-glucose (R00289, EC 2.7.7.9). Catalysed by UTP--glucose-1-phosphate uridylyltransferase: VN24_04300, VN24_07350, VN24_15545, VN24_22000.

[Reaction sequence 4]
1) alpha-D-Galactose => alpha-D-Galactose 1-phosphate. ATP + alpha-D-Galactose <=> ADP + alpha-D-Galactose 1-phosphate (R01092, EC 2.7.1.6). Catalysed by galactokinase: VN24_15280.
2) alpha-D-Galactose 1-phosphate => UDP-alpha-D-galactose. UDP-glucose + alpha-D-Galactose 1-phosphate <=> D-Glucose 1-phosphate + UDP-alpha-D-galactose (R00955, EC 2.7.7.12). Catalysed by UDPglucose--hexose-1-phosphate uridylyltransferase: VN24_15290.

[Reaction sequence 5]
1) GDP-mannose => GDP-4-dehydro-6-deoxy-D-mannose. GDP-mannose <=> GDP-4-dehydro-6-deoxy-D-mannose + H2O (R00888, EC 4.2.1.47). Catalysed by GDPmannose 4,6-dehydratase: VN24_10070.
2) GDP-4-dehydro-6-deoxy-D-mannose => GDP-L-fucose. GDP-L-fucose + NADP+ <=> GDP-4-dehydro-6-deoxy-D-mannose + NADPH + H+ (R05692, EC 1.1.1.271). Catalysed by GDP-L-fucose synthase: VN24_10065.

[Reaction sequence 6]
1) UDP-glucose => UDP-glucuronate. UDP-glucose + H2O + 2 NAD+ <=> UDP-glucuronate + 2 NADH + 2 H+ (R00286, EC 1.1.1.22). Catalysed by UDPglucose 6-dehydrogenase: VN24_04255, VN24_15610, VN24_22005.
2) UDP-glucuronate <=> UDP-D-galacturonate (R01385, EC 5.1.3.6). Catalysed by UDP-glucuronate 4-epimerase: VN24_07115.

[Reaction sequence 7 (genes listed for only part of it)]
1) D-Fructose 6-phosphate <=> D-Mannose 6-phosphate. D-Mannose 6-phosphate <=> D-Fructose 6-phosphate (R00772, EC 5.3.1.8). Catalysed by mannose-6-phosphate isomerase: VN24_02470.
2) D-Mannose 6-phosphate => D-Mannose 1-phosphate. Reaction R01818. No gene is listed for this step.
3) D-Mannose 1-phosphate => GDP-mannose. GTP + D-Mannose 1-phosphate <=> Diphosphate + GDP-mannose (R00885, EC 2.7.7.13). Catalysed by mannose-1-phosphate guanylyltransferase: VN24_04260, VN24_08450, VN24_10060, VN24_15605.
4) GDP-mannose => GDP-4-dehydro-6-deoxy-D-mannose. Reaction R00888 (VN24_10070), as in step 1 of reaction sequence 5.
5) GDP-4-dehydro-6-deoxy-D-mannose => GDP-4-amino-4,6-dideoxy-alpha-D-mannose. Reaction R10460. No gene is listed for this step.

[Reaction sequence 8 (genes listed for only part of it)]
1) D-Glucose 1-phosphate => CDP-glucose. CTP + D-Glucose 1-phosphate <=> Diphosphate + CDP-glucose (R00956, EC 2.7.7.33). Catalysed by glucose-1-phosphate cytidylyltransferase: VN24_05890.
2) CDP-glucose => CDP-4-dehydro-6-deoxy-D-glucose. CDP-glucose <=> CDP-4-dehydro-6-deoxy-D-glucose + H2O (R02426, EC 4.2.1.45). Catalysed by CDP-glucose 4,6-dehydratase: VN24_05895.
3) CDP-4-dehydro-6-deoxy-D-glucose => CDP-4-dehydro-3,6-dideoxy-D-glucose. Reaction R03391 or R03392. No gene is listed for this step.
4) CDP-4-dehydro-3,6-dideoxy-D-glucose => CDP-abequose. Reaction R08711. No gene is listed for this step.

[Further reactions]
  UDP-N-acetyl-2-amino-2-deoxy-D-glucuronate => UDP-2-acetamido-2-deoxy-alpha-D-ribo-hex-3-uluronate. UDP-N-acetyl-2-amino-2-deoxy-D-glucuronate + NAD+ <=> UDP-2-acetamido-2-deoxy-alpha-D-ribo-hex-3-uluronate + NADH + H+ (R10140, EC 1.1.1.335). Catalysed by UDP-N-acetyl-2-amino-2-deoxyglucuronate dehydrogenase: VN24_11935.
  1,6-Anhydro-N-acetyl-beta-muramate => N-Acetylmuramic acid 6-phosphate. ATP + 1,6-Anhydro-N-acetyl-beta-muramate + H2O <=> ADP + N-Acetylmuramic acid 6-phosphate (R12755, EC 2.7.1.170). Catalysed by anhydro-N-acetylmuramic acid kinase: VN24_14680.
  UDP-N-acetyl-alpha-D-glucosamine <=> UDP-N-acetyl-D-mannosamine (R00420, EC 5.1.3.14). Catalysed by UDP-N-acetylglucosamine 2-epimerase (non-hydrolysing): VN24_08280.
  UDP-glucose <=> UDP-alpha-D-galactose (R00291, EC 5.1.3.2). Catalysed by UDP-glucose 4-epimerase: VN24_05905, VN24_15285.
  D-Glucose 1-phosphate => ADP-glucose. ATP + D-Glucose 1-phosphate <=> Diphosphate + ADP-glucose (R00948, EC 2.7.7.27). Catalysed by glucose-1-phosphate adenylyltransferase: glgC (VN24_03755), VN24_25495, glgC (VN24_25500).
  alpha-D-Glucose 6-phosphate <=> D-Fructose 6-phosphate (R13199, EC 5.3.1.9). Catalysed by glucose-6-phosphate isomerase: VN24_02780.
  D-Fructose => D-Fructose 6-phosphate. ATP + D-Fructose <=> ADP + D-Fructose 6-phosphate (R00760, EC 2.7.1.4). Catalysed by fructokinase: VN24_04725, VN24_14710.

Name of this pathway: Biosynthesis of nucleotide sugars - Paenibacillus beijingensis
KEGG pathway pbj01250
Class: Pathway map

[Modules complete in this genome]
  UDP-Glc biosynthesis, Glc => UDP-Glc (M00549)
  UDP-Gal biosynthesis, Gal => UDP-Gal (M00554)
  dTDP-L-Rha biosynthesis, Glc-1P => dTDP-L-Rha (M00793)
  UDP-GlcNAc biosynthesis, prokaryotes, Fru-6P => UDP-GlcNAc (M00909)
  UDP-MurNAc biosynthesis, Fru-6P => UDP-MurNAc (M00995)
  GDP-L-Fuc biosynthesis, GDP-Man => GDP-L-Fuc (M01016)
  UDP-GlcA/GalA biosynthesis, UDP-Glc => UDP-GlcA => UDP-GalA (M00999)
